# Phospholipid Biosynthesis CL(10:0(3-OH)/16:0/10:0(3-OH)/16:0) (SMP0122111, PW123419)

Organism: Pseudomonas aeruginosa
Category: Metabolite Pathway / Metabolic
Propagated by homology from SMP0001918

## Description
Phospholipids are membrane components in P. aeruginosa. All phospholipids contain sn-glycerol-3-phosphate esterified with fatty acids at the sn-1 and sn-2 positions. The reaction starts from a glycerone phosphate (dihydroxyacetone phosphate) produced in glycolysis. The glycerone phosphate is transformed into an sn-glycerol 3-phosphate (glycerol 3 phosphate) by NADPH-driven glycerol-3-phosphate dehydrogenase. sn-Glycerol 3-phosphate is transformed to a 1-acyl-sn-glycerol 3-phosphate (lysophosphatidic acid). This can be achieved by an sn-glycerol-3-phosphate acyltransferase that interacts either with a long-chain acyl-CoA or with an acyl-[acp]. The 1-acyl-sn-glycerol 3-phosphate is transformed into a 1,2-diacyl-sn-glycerol 3-phosphate (phosphatidic acid) through a 1-acylglycerol-3-phosphate O-acyltransferase. This compound is then converted into a CPD-diacylglycerol through a CTP phosphatidate cytididyltransferase. CPD-diacylglycerol can be transformed either into an L-1-phosphatidylserine or an L-1-phosphatidylglycerol-phosphate through a phosphatidylserine synthase or a phosphatidylglycerophosphate synthase, respectively. The L-1-phosphatidylserine transforms into L-1-phosphatidylethanolamine through a phosphatidylserine decarboxylase. On the other hand, L-1-phosphatidylglycerol-phosphate gets transformed into an L-1-phosphatidyl-glycerol through a phosphatidylglycerophosphatase. These 2 products combine to produce a cardiolipin and an ethanolamine. The L-1 phosphatidyl-glycerol can also interact with cardiolipin synthase resulting in a glycerol and a cardiolipin.

## Proteins
Cardiolipin synthase A (clsA, B7V5T6); acyl-[acp]; Phosphatidylserine decarboxylase proenzyme (psd, A6VD70); Glycerol-3-phosphate acyltransferase (plsB, B7V2U0)

## Metabolites
3-Hydroxydecanoyl-CoA; CDP-DG(10:0(3-OH)/16:0); CL(10:0(3-OH)/16:0/10:0(3-OH)/16:0); Carbon dioxide; Coenzyme A; Cytidine monophosphate; Cytidine triphosphate; Dihydroxyacetone phosphate; Ethanolamine; Glycerol; Glycerol 3-phosphate; Hydrogen Ion; L-Serine; LPA(10:0(3-OH)/0:0); NADP; NADPH; PA(10:0(3-OH)/16:0); PE(10:0(3-OH)/16:0); PG(10:0(3-OH)/16:0); PGP(10:0(3-OH)/16:0); PS(10:0(3-OH)/16:0); Palmityl-CoA; Phosphate; Pyrophosphate; Water; a holo-[acyl-carrier protein]

## Reactions
1. Dihydroxyacetone phosphate + Hydrogen Ion + NADPH => NADP + Glycerol 3-phosphate; catalyst: glycerol-3-phosphate dehydrogenase (aerobic); EC 1.1.1.94
2. acyl-[acp] + Glycerol 3-phosphate => a holo-[acyl-carrier protein] + LPA(10:0(3-OH)/0:0); catalyst: Glycerol-3-phosphate acyltransferase (plsB); EC 2.3.1.15
3. LPA(10:0(3-OH)/0:0) + Palmityl-CoA => Coenzyme A + PA(10:0(3-OH)/16:0)
4. Cytidine triphosphate + PA(10:0(3-OH)/16:0) + Hydrogen Ion => CDP-DG(10:0(3-OH)/16:0) + Pyrophosphate
5. CDP-DG(10:0(3-OH)/16:0) + Glycerol 3-phosphate => Cytidine monophosphate + PGP(10:0(3-OH)/16:0) + Hydrogen Ion; EC 2.7.8.5
6. PGP(10:0(3-OH)/16:0) + Water => PG(10:0(3-OH)/16:0) + Phosphate; catalyst: phosphatidylglycerophosphatase
7. 2 PG(10:0(3-OH)/16:0) => Glycerol + CL(10:0(3-OH)/16:0/10:0(3-OH)/16:0); catalyst: cardiolipin synthase (clsA)
8. L-Serine + CDP-DG(10:0(3-OH)/16:0) => Cytidine monophosphate + Hydrogen Ion + PS(10:0(3-OH)/16:0)
9. Hydrogen Ion + PS(10:0(3-OH)/16:0) => PE(10:0(3-OH)/16:0) + Carbon dioxide; catalyst: Phosphatidylserine decarboxylase proenzyme (psd)
10. PE(10:0(3-OH)/16:0) + PG(10:0(3-OH)/16:0) => Ethanolamine + CL(10:0(3-OH)/16:0/10:0(3-OH)/16:0)
11. LPA(10:0(3-OH)/0:0) + acyl-[acp] => a holo-[acyl-carrier protein] + PA(10:0(3-OH)/16:0); EC 2.3.1.51
12. 3-Hydroxydecanoyl-CoA + Glycerol 3-phosphate => Coenzyme A + LPA(10:0(3-OH)/0:0); catalyst: Glycerol-3-phosphate acyltransferase (plsB)

## Linked pathways
Glycolysis and Pyruvate Dehydrogenase (SMP0000807) via Dihydroxyacetone phosphate

## References
PMID 17038190, PMID 28767643, PMID 8654980, PMID 10984043, PMID 19047519